Cardiolipin Biosynthesis CL(i-13:0/i-16:0/i-14:0/a-25:0) (SMP0058334, PW059259)

Organism: Homo sapiens
Category: Disease

Summary:
Cardiolipin (CL) is an important component of the inner mitochondrial membrane where it constitutes about 20% of the total lipid composition. It is essential for the optimal function of numerous enzymes that are involved in mitochondrial energy metabolism. (Wikipedia) Cardiolipin biosynthesis occurs mainly in the mitochondria, but there also exists an alternative synthesis route for CDP-diacylglycerol that takes place in the endoplasmic reticulum. This second route may supplement this pathway. All membrane-localized enzymes are coloured dark green in the image. First, dihydroxyacetone phosphate (or glycerone phosphate) from glycolysis is used by the cytosolic enzyme glycerol-3-phosphate dehydrogenase [NAD(+)] to synthesize sn-glycerol 3-phosphate. Second, the mitochondrial outer membrane enzyme glycerol-3-phosphate acyltransferase esterifies an acyl-group to the sn-1 position of sn-glycerol 3-phosphate to form 1-acyl-sn-glycerol 3-phosphate (lysophosphatidic acid or LPA). Third, the enzyme 1-acyl-sn-glycerol-3-phosphate acyltransferase converts LPA into phosphatidic acid (PA or 1,2-diacyl-sn-glycerol 3-phosphate) by esterifying an acyl-group to the sn-2 position of the glycerol backbone. PA is then transferred to the inner mitochondrial membrane to continue cardiolipin synthesis. Fourth, magnesium-dependent phosphatidate cytidylyltransferase catalyzes the conversion of PA into CDP-diacylglycerol. Fifth, CDP-diacylglycerol--glycerol-3-phosphate 3-phosphatidyltransferase synthesizes phosphatidylglycerophosphate (PGP). Sixth, phosphatidylglycerophosphatase and protein-tyrosine phosphatase dephosphorylates PGP to form phosphatidylglycerol (PG). Last, cardiolipin synthase catalyzes the synthesis of cardiolipin by transferring a phosphatidyl group from a second CDP-diacylglycerol to PG. It requires a divalent metal cation cofactor. Newly synthesized cardiolipins undergo remodeling, a process carried out by the enzyme tafazzin. A mutated tafazzin gene disrupts this post-synthetic remodeling and causes Barth syndrome (BTHS), an X-linked human disease (PMID: 16973164). BTHS patients seem to lack acyl specificity and consequently, many potential cardiolipin species can exist (PMID: 16226238).

Reactions:
1. NADH + Dihydroxyacetone phosphate + Hydrogen Ion => NAD + Glycerol 3-phosphate; catalyst: Glycerol-3-phosphate dehydrogenase [NAD(+)], cytoplasmic (GPD1)
2. Isotridecanoyl-CoA + Glycerol 3-phosphate => Coenzyme A + LPA(i-13:0/0:0); catalyst: Glycerol-3-phosphate acyltransferase 1, mitochondrial (GPAM)
3. LPA(i-13:0/0:0) + Isohexadecanoyl-CoA => Coenzyme A + PA(i-13:0/i-16:0); catalyst: 1-acyl-sn-glycerol-3-phosphate acyltransferase epsilon (AGPAT5)
4. PA(i-13:0/i-16:0) + Cytidine triphosphate => CDP-DG(i-13:0/i-16:0) + Pyrophosphate; catalyst: Phosphatidate cytidylyltransferase 2 (CDS2); EC 2.7.7.41
5. CDP-DG(i-13:0/i-16:0) + Glycerol 3-phosphate => Cytidine monophosphate + PGP(i-13:0/i-16:0); catalyst: CDP-diacylglycerol--glycerol-3-phosphate 3-phosphatidyltransferase, mitochondrial (PGS1); EC 2.7.8.5
6. Water + PGP(i-13:0/i-16:0) => PG(i-13:0/i-16:0) + Phosphate; catalyst: Phosphatidylglycerophosphatase and protein-tyrosine phosphatase 1 (PTPMT1)
7. PG(i-13:0/i-16:0) + CDP-DG(i-14:0/a-25:0) => Cytidine monophosphate + CL(i-13:0/i-16:0/i-14:0/a-25:0); catalyst: Cardiolipin synthase (CRLS1)

Linked pathways:
Glycolysis via Dihydroxyacetone phosphate

Proteins:
Phosphatidate cytidylyltransferase 2 (CDS2, O95674); Cardiolipin synthase (CRLS1, Q9UJA2); CDP-diacylglycerol--glycerol-3-phosphate 3-phosphatidyltransferase, mitochondrial (PGS1, Q32NB8); Glycerol-3-phosphate acyltransferase 1, mitochondrial (GPAM, Q9HCL2); Glycerol-3-phosphate dehydrogenase [NAD(+)], cytoplasmic (GPD1, P21695); Phosphatidylglycerophosphatase and protein-tyrosine phosphatase 1 (PTPMT1, Q8WUK0); 1-acyl-sn-glycerol-3-phosphate acyltransferase epsilon (AGPAT5, Q9NUQ2)

Metabolites:
CDP-DG(i-13:0/i-16:0); CDP-DG(i-14:0/a-25:0); CL(i-13:0/i-16:0/i-14:0/a-25:0); Coenzyme A; Cytidine monophosphate; Cytidine triphosphate; Dihydroxyacetone phosphate; Glycerol 3-phosphate; Hydrogen Ion; Isohexadecanoyl-CoA; Isotridecanoyl-CoA; LPA(i-13:0/0:0); NAD; NADH; PA(i-13:0/i-16:0); PG(i-13:0/i-16:0); PGP(i-13:0/i-16:0); Phosphate; Pyrophosphate; Water

References:
PMID 16678169, PMID 21173190, PMID 22409430, PMID 18238778, PMID 16460752, PMID 24549054, PMID 7772607, PMID 14702039, PMID 17974005